Cardiolipin Biosynthesis CL(10:0/i-13:0/i-19:0/i-21:0) (SMP0181002, PW182694)

Organism: Homo sapiens
Category: Metabolite Pathway / Metabolic

Summary:
Cardiolipin (CL) is an important component of the inner mitochondrial membrane where it constitutes about 20% of the total lipid composition. It is essential for the optimal function of numerous enzymes that are involved in mitochondrial energy metabolism (Wikipedia). Cardiolipin biosynthesis occurs mainly in the mitochondria, but there also exists an alternative synthesis route for CDP-diacylglycerol that takes place in the endoplasmic reticulum. This second route may supplement this pathway. All membrane-localized enzymes are coloured dark green in the image. First, dihydroxyacetone phosphate (or glycerone phosphate) from glycolysis is used by the cytosolic enzyme glycerol-3-phosphate dehydrogenase [NAD(+)] to synthesize sn-glycerol 3-phosphate. Second, the mitochondrial outer membrane enzyme glycerol-3-phosphate acyltransferase esterifies an acyl-group to the sn-1 position of sn-glycerol 3-phosphate to form 1-acyl-sn-glycerol 3-phosphate (lysophosphatidic acid or LPA). Third, the enzyme 1-acyl-sn-glycerol-3-phosphate acyltransferase converts LPA into phosphatidic acid (PA or 1,2-diacyl-sn-glycerol 3-phosphate) by esterifying an acyl-group to the sn-2 position of the glycerol backbone. PA is then transferred to the inner mitochondrial membrane to continue cardiolipin synthesis. Fourth, magnesium-dependent phosphatidate cytidylyltransferase catalyzes the conversion of PA into CDP-diacylglycerol. Fifth, CDP-diacylglycerol--glycerol-3-phosphate 3-phosphatidyltransferase synthesizes phosphatidylglycerophosphate (PGP). Sixth, phosphatidylglycerophosphatase and protein-tyrosine phosphatase dephosphorylates PGP to form phosphatidylglycerol (PG). Last, cardiolipin synthase catalyzes the synthesis of cardiolipin by transferring a phosphatidyl group from a second CDP-diacylglycerol to PG. It requires a divalent metal cation cofactor.

Proteins:
Glycerol-3-phosphate dehydrogenase [NAD(+)], cytoplasmic (GPD1, P21695); 1-Acyl-sn-glycerol-3-phosphate acyltransferase epsilon (AGPAT5, Q9NUQ2); Phosphatidate cytidylyltransferase 2 (CDS2, O95674); CDP-diacylglycerol--glycerol-3-phosphate 3-phosphatidyltransferase, mitochondrial (PGS1, Q32NB8); Phosphatidylglycerophosphatase and protein-tyrosine phosphatase 1 (PTPMT1, Q8WUK0); Cardiolipin synthase (CRLS1, Q9UJA2); Glycerol-3-phosphate acyltransferase

Genes in the diagram:
GPAM

Metabolites:
CDP-DG(i-19:0/i-21:0); Coenzyme A; Cytidine monophosphate; Cytidine triphosphate; Decanoyl-CoA; Dihydroxyacetone phosphate; Glycerol 3-phosphate; Hydrogen Ion; Isotridecanoyl-CoA; LysoPA(10:0/0:0); NAD; NADH; PA(10:0/i-13:0); PG(16:0/16:0); Phosphate; Pyrophosphate; Water

Reactions among these elements:
1. Dihydroxyacetone phosphate + NADH => Glycerol 3-phosphate + NAD; enzyme: Glycerol-3-phosphate dehydrogenase [NAD(+)], cytoplasmic (GPD1)
2. Decanoyl-CoA + Glycerol 3-phosphate => Coenzyme A + LysoPA(10:0/0:0); enzyme: Glycerol-3-phosphate acyltransferase (GPAM), glycerol-3-phosphate acyltransferase
3. LysoPA(10:0/0:0) + Isotridecanoyl-CoA => Coenzyme A + PA(10:0/i-13:0); enzyme: 1-Acyl-sn-glycerol-3-phosphate acyltransferase epsilon

References:
PMID 16678169, PMID 21173190, PMID 22409430, PMID 18238778, PMID 16460752, PMID 24549054, PMID 7772607, PMID 14702039, PMID 17974005